Cardiolipin Biosynthesis CL(8:0/22:0/23:0/a-25:0) (SMP0253239)

Organism: Homo sapiens
Category: Metabolite Pathway / Metabolic

Description
Cardiolipin (CL) is an important component of the inner mitochondrial membrane where it constitutes about 20% of the total lipid composition. It is essential for the optimal function of numerous enzymes that are involved in mitochondrial energy metabolism (Wikipedia). Cardiolipin biosynthesis occurs mainly in the mitochondria, but there also exists an alternative synthesis route for CDP-diacylglycerol that takes place in the endoplasmic reticulum. This second route may supplement this pathway. All membrane-localized enzymes are coloured dark green in the image. First, dihydroxyacetone phosphate (or glycerone phosphate) from glycolysis is used by the cytosolic enzyme glycerol-3-phosphate dehydrogenase [NAD(+)] to synthesize sn-glycerol 3-phosphate. Second, the mitochondrial outer membrane enzyme glycerol-3-phosphate acyltransferase esterifies an acyl-group to the sn-1 position of sn-glycerol 3-phosphate to form 1-acyl-sn-glycerol 3-phosphate (lysophosphatidic acid or LPA). Third, the enzyme 1-acyl-sn-glycerol-3-phosphate acyltransferase converts LPA into phosphatidic acid (PA or 1,2-diacyl-sn-glycerol 3-phosphate) by esterifying an acyl-group to the sn-2 position of the glycerol backbone. PA is then transferred to the inner mitochondrial membrane to continue cardiolipin synthesis. Fourth, magnesium-dependent phosphatidate cytidylyltransferase catalyzes the conversion of PA into CDP-diacylglycerol. Fifth, CDP-diacylglycerol--glycerol-3-phosphate 3-phosphatidyltransferase synthesizes phosphatidylglycerophosphate (PGP). Sixth, phosphatidylglycerophosphatase and protein-tyrosine phosphatase dephosphorylates PGP to form phosphatidylglycerol (PG). Last, cardiolipin synthase catalyzes the synthesis of cardiolipin by transferring a phosphatidyl group from a second CDP-diacylglycerol to PG. It requires a divalent metal cation cofactor.

References
PMID 16678169, PMID 21173190, PMID 22409430, PMID 18238778, PMID 24549054, PMID 7772607, PMID 14702039, PMID 17974005